Alanine and aspartate metabolism in Raoultella ornithinolytica B6
Subsystem of AGORA2 Raoultella ornithinolytica B6, a genome-scale metabolic model of Raoultella ornithinolytica B6, version 2.01. It holds 12 reactions and 22 genes.

1. Alanine glyoxylate aminotransferase (irreversible), EC 2.6.1.44
   L-alanine + glyoxylate => Glycine + Pyruvate  (cytosol)
   Genes: BN1645_RS11060 and BN1645_RS11060
   MetaNetX MNXR574

2. ala-L[c]:3-oxopropanoate aminotransferase, EC 2.6.1.18
   2-methyl-3-oxopropanoate + L-alanine <=> (S)-3-aminoisobutyric acid + Pyruvate  (cytosol)
   Genes: BN1645_RS23430
   MetaNetX MNXR6030

3. Alanine Racemase, EC 5.1.1.1
   L-alanine <=> D-alanine  (cytosol)
   Genes: BN1645_RS03860 or BN1645_RS18560
   Rhea 20252; KEGG R00401; MetaNetX MNXR95693

4. D-alanine--D-alanine ligase (EC 6.3.2.4)
   2 D-alanine + ATP => ADP + D-Alanyl-D-alanine + proton + hydrogenphosphate  (cytosol)
   MetaNetX MNXR614

5. D-Amino acid dehydrogenase, EC 1.4.99.1
   D-alanine + Flavin adenine dinucleotide oxidized + Water => Flavin adenine dinucleotide reduced + Ammonium + Pyruvate  (cytosol)
   Genes: BN1645_RS03855 or BN1645_RS04745
   MetaNetX MNXR82105

6. Argininosuccinate Lyase, EC 4.3.2.1
   N(omega)-(L-Arginino)succinate <=> L-arginine + Fumarate  (cytosol)
   Genes: BN1645_RS19430
   Rhea 24023; KEGG R01086; MetaNetX MNXR95948

7. Argininosuccinate Synthase, EC 6.3.4.5
   L-aspartate + ATP + L-citrulline => AMP + N(omega)-(L-Arginino)succinate + proton + Diphosphate  (cytosol)
   Genes: BN1645_RS22700
   Rhea 10935; KEGG R01954; MetaNetX MNXR95949

8. Asparagine Synthase (Glutamine-Hydrolysing), EC 6.3.5.4
   L-aspartate + ATP + L-glutamine + Water => AMP + L-asparagine + L-glutamate + proton + Diphosphate  (cytosol)
   Genes: BN1645_RS12915
   Rhea 12231; KEGG R00578; MetaNetX MNXR96059

9. L-Asparagine Amidohydrolase / Cyanoamino Acid Metabolism / Nitrogen Metabolism Ec:3.5.1.1 Ec:3.5.1.38
   L-asparagine + Water => L-aspartate + Ammonium  (cytosol)
   Genes: BN1645_RS04300
   MetaNetX MNXR81754

10. asparagine synthetase, EC 6.3.1.1
   L-aspartate + ATP + Ammonium => AMP + L-asparagine + proton + Diphosphate  (cytosol)
   Genes: BN1645_RS19920
   MetaNetX MNXR81756

11. L-aspartase, EC 4.3.1.1
   L-aspartate => Fumarate + Ammonium  (cytosol)
   Genes: BN1645_RS18100
   Rhea 16604; KEGG R00490; MetaNetX MNXR96099

12. Aspartate Transaminase, EC 2.6.1.1
   2-Oxoglutarate + L-aspartate <=> L-glutamate + Oxaloacetate  (cytosol)
   Genes: BN1645_RS02575 or BN1645_RS23415 or BN1645_RS13515 or BN1645_RS14295 or BN1645_RS14380 or BN1645_RS08335 or BN1645_RS11440 or BN1645_RS06730 or BN1645_RS25340 or BN1645_RS07285
   Rhea 21827; KEGG R00355; MetaNetX MNXR96079

Genes: BN1645_RS11060, BN1645_RS03860, BN1645_RS18560, BN1645_RS19430, BN1645_RS22700, BN1645_RS12915, BN1645_RS19920, BN1645_RS18100, BN1645_RS02575, BN1645_RS23415, BN1645_RS13515, BN1645_RS14295, BN1645_RS14380, BN1645_RS08335, BN1645_RS11440, BN1645_RS06730, BN1645_RS25340, BN1645_RS07285, BN1645_RS03855, BN1645_RS04745, BN1645_RS23430, BN1645_RS04300